glycolysis III (from glucose) in an organism or community that the file does not name
Subsystem of bin_023 (David-Lee86/min-com-choc), a genome-scale metabolic model of an organism or community that the file does not name. It holds 11 reactions and 23 genes.

- 2-phospho-D-glycerate <-> phosphoenolpyruvate + H2O in the cytosol. 2-Phospho-D-glycerate hydro-lyase, no gene assigned.
- H+ + phosphoenolpyruvate + ADP -> pyruvate + ATP in the cytosol. ATP:pyruvate O2-phosphotransferase, encoded by (bin_023_contig55_90688_91032_+) or (bin_023_contig16_6226_6606_+) or (bin_023_contig16_7480_7713_+) or (bin_023_contig55_89489_90685_+) or (bin_023_contig16_6620_7177_+).
- 2-phospho-D-glycerate <-> 3-phospho-D-glycerate in the cytosol. 2-Phospho-D-glycerate 2,3-phosphomutase, encoded by bin_023_contig45_60875_61627_-.
- 3-phospho-D-glycerate + ATP <-> 3-phospho-D-glyceroyl phosphate + ADP in the cytosol. ATP:3-phospho-D-glycerate 1-phosphotransferase, encoded by bin_023_contig36_63217_64110_+.
- D-glyceraldehyde 3-phosphate + phosphate + NAD+ <-> H+ + 3-phospho-D-glyceroyl phosphate + NADH in the cytosol. D-Glyceraldehyde-3-phosphate:NAD+ oxidoreductase(phosphorylating), encoded by (bin_023_contig78_35268_35441_+) or (bin_023_contig78_35464_35655_+) or (bin_023_contig78_35664_36242_+) or (bin_023_contig36_61682_62698_+).
- 2-phospho-D-glycerate <-> 3-phospho-D-glycerate in the cytosol. phosphoglycerate mutase, encoded by bin_023_contig45_60875_61627_-.
- α-D-glucose 6-phosphate <-> β-D-fructofuranose 6-phosphate in the cytosol. beta-D-Glucose 6-phosphate ketol-isomerase, encoded by bin_023_contig86_28920_30569_+.
- ATP + β-D-fructofuranose 6-phosphate -> H+ + ADP + β-D-fructofuranose 1,6-bisphosphate in the cytosol. 6-phosphofructokinase, encoded by (bin_023_contig109_46926_47729_+) or (bin_023_contig54_42821_43783_-).
- β-D-fructofuranose 1,6-bisphosphate <-> glycerone phosphate + D-glyceraldehyde 3-phosphate in the cytosol. 1,6-Diphosphofructose aldolase, encoded by (bin_023_contig36_64530_65321_+) or (bin_023_contig36_64246_64557_+).
- D-glyceraldehyde 3-phosphate <-> glycerone phosphate in the cytosol. D-Glyceraldehyde-3-phosphate ketol-isomerase, encoded by (bin_023_contig56_83360_83791_-) or (bin_023_contig56_83158_83373_-) or (bin_023_contig54_39155_39922_+).
- D-glucopyranose + ATP -> D-glucopyranose 6-phosphate + ADP + H+ in the cytosol. ATP:D-glucose 6-phosphotransferase, encoded by (bin_023_contig7_30409_31386_+) or (bin_023_contig45_2726_4141_-) or (bin_023_contig16_41375_42283_-) or (bin_023_contig15_1_384_+).